Path2Models BMID000000141865: Biosynthesis of ansamycins
Organism: Hahella chejuensis (strain KCTC 2396)
1 reaction and 1 gene.
The model assigns no subsystems; reactions are grouped by the KEGG pathway of their KEGG reaction, so a group may be only a fragment of its pathway. Arrows are two-way because the pipeline did not curate directions.

1. sedoheptulose-7-phosphate:D-glyceraldehyde-3-phosphate glycolaldehydetransferase, EC 2.2.1.-, 2.2.1.1
   sedoheptulose 7-phosphate(2-) + 1-deoxy-1-imino-D-erythrose 4-phosphate <-> 3-amino-3-deoxy-D-fructose 6-phosphate + D-ribose 5-phosphate  (intracellular)
   Genes: HCH_01535